Metabolic pathways - Penaeus japonicus (kuruma prawn) (part 8 of 10)
KEGG pathway pja01100
Organism: Penaeus japonicus (kuruma prawn) (Eukaryotes > Animals > other Arthropods > Crustaceans)
Genes are placed on KEGG's reference pathway by orthology. The organism may not use every step.

## Further reactions
  NAD+ <=> Nicotinamide. NAD+ + Protein N6-acetyl-L-lysine + H2O <=> Nicotinamide + Protein lysine + O-Acetyl-ADP-ribose + H+ (R10634, EC 2.3.1.286). Catalysed by NAD-dependent protein deacetylase sirtuin 1: Sirt1; NAD-dependent protein deacetylase sirtuin 2: Sirt2; NAD-dependent protein deacetylase sirtuin 3: 122248241; NAD-dependent protein deacetylase/lipoamidase sirtuin 4: Sirt4; NAD-dependent protein deacetylase sirtuin 5: 122267098; NAD-dependent protein deacetylase sirtuin 6: Sirt6.
  NAD+ <=> NADP+. NADPH + NAD+ + H+ <=> NADP+ + NADH + H+ (R13176, EC 7.1.1.1). Catalysed by proton-translocating NAD(P)+ transhydrogenase: 122253885.
  dGDP <=> dGTP. dGTP + Pyruvate <=> dGDP + Phosphoenolpyruvate (R01858, EC 2.7.1.40). Catalysed by pyruvate kinase: LOC122246343.
  dGDP <=> dGMP. ATP + dGMP <=> ADP + dGDP (R02090, EC 2.7.4.8). Catalysed by guanylate kinase: 122251459.
  dCDP <=> dCMP. ATP + dCMP <=> ADP + dCDP (R01665, EC 2.7.4.14). Catalysed by UMP-CMP kinase: Cmpk.
  dCDP <=> dCMP. dCDP + H2O <=> dCMP + Orthophosphate (R01667, EC 3.6.1.12). Catalysed by dCTP diphosphatase: 122244890.
  Links Enzyme N6-(lipoyl)lysine + 4-Methyl-2-oxopentanoate and [Dihydrolipoyllysine-residue (2-methylpropanoyl)transferase] S-(3-methylbutanoyl)dihydrolipoyllysine. 4-Methyl-2-oxopentanoate + Enzyme N6-(lipoyl)lysine <=> [Dihydrolipoyllysine-residue (2-methylpropanoyl)transferase] S-(3-methylbutanoyl)dihydrolipoyllysine + CO2 (R01702, EC 1.2.4.4). Catalysed by 2-oxoisovalerate dehydrogenase E1 component subunit alpha: BckdhA; 2-oxoisovalerate dehydrogenase E1 component subunit beta: BckdhB.
  L-Alanine <=> D-Alanine (R00401, EC 5.1.1.1). Catalysed by alanine racemase: 122265714.
  L-Arginine <=> N(omega)-Hydroxyarginine. L-Arginine + Oxygen + NADPH + H+ <=> N(omega)-Hydroxyarginine + NADP+ + H2O (R00558, EC 1.14.13.39). Catalysed by nitric-oxide synthase, brain: 122253978.
  N(omega)-Hydroxyarginine <=> Nitric oxide. NADPH + 2 N(omega)-Hydroxyarginine + 2 Oxygen + H+ <=> NADP+ + 2 Nitric oxide + 2 L-Citrulline + 2 H2O (R00111, EC 1.14.13.39). Catalysed by nitric-oxide synthase, brain: 122253978.
  4-Aminobutanoate <=> Homocarnosine. Homocarnosine + H2O <=> 4-Aminobutanoate + L-Histidine (R01992, EC 3.4.13.18). Catalysed by cytosolic nonspecific dipeptidase: Cndp2.
  4-Guanidinobutanoate <=> 4-Aminobutanoate. 4-Guanidinobutanoate + H2O <=> 4-Aminobutanoate + Urea (R01990, EC 3.5.3.7). Catalysed by taurocyamine/4-guanidinobutanoate/3-guanidinopropanoate hydrolase: 122252527, 122252528.
  D-Arginine <=> 5-Guanidino-2-oxopentanoate. D-Arginine + H2O + Oxygen <=> 5-Guanidino-2-oxopentanoate + Ammonia + Hydrogen peroxide (R02923, EC 1.4.3.3). Catalysed by D-amino-acid oxidase: Daao2.
  L-Citrulline <=> L-Arginine. 2 L-Arginine + 4 Oxygen + 3 NADPH + 3 H+ <=> 2 Nitric oxide + 2 L-Citrulline + 3 NADP+ + 4 H2O (R00557, EC 1.14.13.39). Catalysed by nitric-oxide synthase, brain: 122253978.
  Pyridoxal phosphate <=> Pyridoxamine phosphate. Pyridoxamine phosphate + H2O + Oxygen <=> Pyridoxal phosphate + Ammonia + Hydrogen peroxide (R00277, EC 1.4.3.5). Catalysed by pyridoxamine 5'-phosphate oxidase: 122243984.
  Pyridoxamine phosphate <=> Pyridoxamine. ATP + Pyridoxamine <=> ADP + Pyridoxamine phosphate (R02493, EC 2.7.1.35). Catalysed by pyridoxine kinase: Pdxk.
  Pyridoxamine phosphate <=> Pyridoxamine. Pyridoxamine + Orthophosphate <=> Pyridoxamine phosphate + H2O (R02494, EC 3.1.3.74). Catalysed by pyridoxal phosphate phosphatase PHOSPHO2: 122243477.
  D-Gluconic acid <=> D-Glucono-1,5-lactone. D-Glucono-1,5-lactone + H2O <=> D-Gluconic acid (R01519, EC 3.1.1.17). Catalysed by gluconolactonase: LOC122245894, LOC122245895, LOC122245900, LOC122246980, 122246982, LOC122251491, LOC122255055.
  Tryptamine <=> Indole-3-acetaldehyde. Tryptamine + H2O + Oxygen <=> Indole-3-acetaldehyde + Ammonia + Hydrogen peroxide (R02173, EC 1.4.3.4). Catalysed by monoamine oxidase: 122251567.
  Androstenedione <=> 5alpha-Androstane-3,17-dione. 5alpha-Androstane-3,17-dione + NADP+ <=> Androstenedione + NADPH + H+ (R10242, EC 1.3.1.22). Catalysed by 3-oxo-5-alpha-steroid 4-dehydrogenase 1: 122246555; 3-oxo-5-alpha-steroid 4-dehydrogenase 3 / polyprenol reductase: 122266541.
  Androsterone <=> Androsterone glucuronide. Androsterone + UDP-glucuronate <=> Androsterone glucuronide + UDP (R02478, EC 2.4.1.17). Catalysed by glucuronosyltransferase: 122244973, 122247038, 122256184, 122256451, 122256979, 122262574, 122263297, 122263300, 122263301, 122263303, 122268167.
  Estrone <=> Estrone 3-sulfate. 3'-Phosphoadenylyl sulfate + Estrone <=> Adenosine 3',5'-bisphosphate + Estrone 3-sulfate (R02350, EC 2.8.2.4). Catalysed by estrone sulfotransferase: 122262653.
  Estrone <=> Estradiol-17beta. Estradiol-17beta + NAD+ <=> Estrone + NADH + H+ (R02352, EC 1.1.1.62). Catalysed by 17beta-estradiol 17-dehydrogenase / 3alpha(17beta)-hydroxysteroid dehydrogenase (NAD+) / 3-oxoacyl-[acyl-carrier protein] reductase alpha subunit: 122244771, 122263091, 122263793.
  Testosterone <=> Androstenediol. Testosterone + H+ + NADH <=> Androstenediol + NAD+ (R02499, EC 1.1.1.145, 5.3.3.1). Catalysed by 3beta-hydroxy-Delta5-steroid dehydrogenase / steroid Delta-isomerase: 122252315.
  Estriol <=> 16alpha-Hydroxyestrone. Estriol + NAD+ <=> 16alpha-Hydroxyestrone + NADH + H+ (R04681, EC 1.1.1.62). Catalysed by 17beta-estradiol 17-dehydrogenase / 3alpha(17beta)-hydroxysteroid dehydrogenase (NAD+) / 3-oxoacyl-[acyl-carrier protein] reductase alpha subunit: 122244771, 122263091, 122263793.
  Estriol <=> 16alpha-Hydroxyestrone. Estriol + NADP+ <=> 16alpha-Hydroxyestrone + NADPH + H+ (R04682, EC 1.1.1.62). Catalysed by 17beta-estradiol 17-dehydrogenase / 3alpha(17beta)-hydroxysteroid dehydrogenase (NAD+) / 3-oxoacyl-[acyl-carrier protein] reductase alpha subunit: 122244771, 122263091, 122263793.
  Estrone <=> Estradiol-17beta. Estradiol-17beta + NADP+ <=> Estrone + NADPH + H+ (R02353, EC 1.1.1.62). Catalysed by 17beta-estradiol 17-dehydrogenase / 3alpha(17beta)-hydroxysteroid dehydrogenase (NAD+) / 3-oxoacyl-[acyl-carrier protein] reductase alpha subunit: 122244771, 122263091, 122263793.
  Thymine <=> Thymidine. Thymidine + Orthophosphate <=> Thymine + 2-Deoxy-D-ribose 1-phosphate (R01570, EC 2.4.2.4). Catalysed by thymidine phosphorylase: 122257595.
  Thymidine <=> dTMP. ATP + Thymidine <=> ADP + dTMP (R01567, EC 2.7.1.21). Catalysed by thymidine kinase: 122249588, 122251761, 122252261, 122261141.
  dTMP <=> dTDP. dTDP + H2O <=> dTMP + Orthophosphate (R02092, EC 3.6.1.5). Catalysed by apyrase: 122267704.
  dTDP <=> dTTP. dTTP + H2O <=> dTDP + Orthophosphate (R02095, EC 3.6.1.5). Catalysed by apyrase: 122267704.
  dTTP <=> dTMP. dTTP + H2O <=> dTMP + Diphosphate (R11323, EC 3.6.1.9). Catalysed by ectonucleotide pyrophosphatase/phosphodiesterase family member 1/3: LOC122244986, LOC122259898, LOC122262973, LOC122263040.
  Thymidine <=> dTMP. dTMP + H2O <=> Thymidine + Orthophosphate (R01569, EC 3.1.3.5, 3.1.3.89). Catalysed by 5'-nucleotidase: LOC122246001, Nt5b; 5'-deoxynucleotidase: 122249988; 5'-nucleotidase: 122246897.
  HCO3- <=> CO2. HCO3- + H+ <=> CO2 + H2O (R10092, EC 4.2.1.1). Catalysed by carbonic anhydrase: 122248396; carbonic anhydrase: CAHbeta (122249091); carbonic anhydrase: LOC122246546 (122246546); carbonic anhydrase 2: 122266655; carbonic anhydrase 4: 122259021.
  Starch <=> alpha-D-Glucose. Starch + H2O <=> D-Glucose + Starch (R01790, EC 3.2.1.3). Catalysed by maltase-glucoamylase: 122263683.
  Maltose <=> D-Glucose. Maltose + H2O <=> 2 D-Glucose (R00028, EC 3.2.1.20). Catalysed by alpha-glucosidase: 122244059, 122249108, 122256020, 122265142; maltase-glucoamylase: 122263683.
  S-Adenosyl-L-homocysteine <=> S-Adenosyl-L-methionine. S-Adenosyl-L-methionine + Glycine <=> S-Adenosyl-L-homocysteine + Sarcosine (R00367, EC 2.1.1.20). Catalysed by glycine N-methyltransferase: Gnmt (122254528).
  6-Pyruvoyltetrahydropterin <=> 6-Lactoyl-5,6,7,8-tetrahydropterin. 6-Lactoyl-5,6,7,8-tetrahydropterin + NADP+ <=> 6-Pyruvoyltetrahydropterin + NADPH + H+ (R04285, EC 1.1.1.184, 1.1.1.21). Catalysed by aldehyde reductase: 122262777; carbonyl reductase 1: 122260414.
  6-Lactoyl-5,6,7,8-tetrahydropterin <=> Tetrahydrobiopterin. Tetrahydrobiopterin + NADP+ <=> 6-Lactoyl-5,6,7,8-tetrahydropterin + NADPH + H+ (R01813, EC 1.1.1.153). Catalysed by sepiapterin reductase: Sptr.
  7,8-Dihydrobiopterin <=> Sepiapterin. 7,8-Dihydrobiopterin + NADP+ <=> Sepiapterin + NADPH + H+ (R02975, EC 1.1.1.153, 1.1.1.184). Catalysed by sepiapterin reductase: Sptr; carbonyl reductase 1: 122260414.
  7,8-Dihydrobiopterin <=> Biopterin. 7,8-Dihydrobiopterin + NADP+ <=> Biopterin + NADPH + H+ (R12644, EC 1.5.1.33). Catalysed by pteridine reductase: 122255683.
  Tetrahydrobiopterin <=> Biopterin. Tetrahydrobiopterin + 2 NADP+ <=> Biopterin + 2 NADPH + 2 H+ (R01812, EC 1.5.1.33). Catalysed by pteridine reductase: 122255683.
  4a-Hydroxytetrahydrobiopterin <=> Dihydrobiopterin. 4a-Hydroxytetrahydrobiopterin <=> Dihydrobiopterin + H2O (R04734, EC 4.2.1.96). Catalysed by 4a-hydroxytetrahydrobiopterin dehydratase: Pcd (122256608).
  Tetrahydrobiopterin <=> 4a-Hydroxytetrahydrobiopterin. L-Tyrosine + Tetrahydrobiopterin + Oxygen <=> 3,4-Dihydroxy-L-phenylalanine + 4a-Hydroxytetrahydrobiopterin (R07212, EC 1.14.16.2). Catalysed by tyrosine 3-monooxygenase: ple.
  Tetrahydrobiopterin <=> 4a-Hydroxytetrahydrobiopterin. L-Tryptophan + Tetrahydrobiopterin + Oxygen <=> 5-Hydroxy-L-tryptophan + 4a-Hydroxytetrahydrobiopterin (R07213, EC 1.14.16.4). Catalysed by tryptophan 5-monooxygenase: Trhn.
  Tetrahydrobiopterin <=> 6-(1'-Hydroxy-2'-oxopropyl)-tetrahydropterin. Tetrahydrobiopterin + NADP+ <=> 6-(1'-Hydroxy-2'-oxopropyl)-tetrahydropterin + NADPH + H+ (R11764, EC 1.1.1.21). Catalysed by aldehyde reductase: 122262777.
  6-(1'-Hydroxy-2'-oxopropyl)-tetrahydropterin <=> 6-Pyruvoyltetrahydropterin. 6-(1'-Hydroxy-2'-oxopropyl)-tetrahydropterin + NADP+ <=> 6-Pyruvoyltetrahydropterin + NADPH + H+ (R11763, EC 1.1.1.153). Catalysed by sepiapterin reductase: Sptr.
  Tetrahydrobiopterin <=> 7,8-Dihydrobiopterin. Tetrahydrobiopterin + NADP+ <=> 7,8-Dihydrobiopterin + NADPH + H+ (R11765, EC 1.5.1.33). Catalysed by pteridine reductase: 122255683.
  N-Acetylneuraminate <=> N-Acetyl-D-mannosamine. N-Acetylneuraminate <=> N-Acetyl-D-mannosamine + Pyruvate (R01811, EC 4.1.3.3). Catalysed by N-acetylneuraminate lyase: 122263461.
  Tyramine <=> 4-Hydroxyphenylacetaldehyde. Tyramine + H2O + Oxygen <=> 4-Hydroxyphenylacetaldehyde + Ammonia + Hydrogen peroxide (R02382, EC 1.4.3.4). Catalysed by monoamine oxidase: 122251567.
  Very-long-chain acyl-CoA <=> Very-long-chain trans-2,3-dehydroacyl-CoA. Very-long-chain acyl-CoA + NADP+ <=> Very-long-chain trans-2,3-dehydroacyl-CoA + NADPH + H+ (R10828, EC 1.3.1.93). Catalysed by very-long-chain enoyl-CoA reductase: Sc2 (122251137).
  Sphinganine <=> Sphinganine 1-phosphate. ATP + Sphinganine <=> ADP + Sphinganine 1-phosphate (R02976, EC 2.7.1.91). Catalysed by sphingosine kinase: LOC122265827.
  Sphinganine 1-phosphate <=> Ethanolamine phosphate. Sphinganine 1-phosphate <=> Ethanolamine phosphate + Hexadecanal (R02464, EC 4.1.2.27). Catalysed by sphinganine-1-phosphate aldolase: Sply, 122253635.
  Sphinganine <=> Dihydroceramide. Dihydroceramide + H2O <=> Fatty acid + Sphinganine (R06518, EC 3.5.1.23). Catalysed by neutral ceramidase: CDase.
  Sphinganine <=> Sphinganine 1-phosphate. Sphinganine 1-phosphate + H2O <=> Sphinganine + Orthophosphate (R06520, EC 3.1.3.4). Catalysed by phospholipid phosphatase: wun, LOC122264088; sphingosine-1-phosphate phosphatase 1: 122257416.
  Phytosphingosine <=> Phytoceramide. Phytoceramide + H2O <=> Fatty acid + Phytosphingosine (R06528, EC 3.5.1.23). Catalysed by neutral ceramidase: CDase.
  N-Acylsphingosine <=> Ceramide 1-phosphate. ATP + N-Acylsphingosine <=> ADP + Ceramide 1-phosphate (R01495, EC 2.7.1.138). Catalysed by ceramide kinase: Cerk (122261105).
  N-Acylsphingosine <=> Sphingosine. Acyl-CoA + Sphingosine <=> CoA + N-Acylsphingosine (R01496, EC 2.3.1.291). Catalysed by sphingoid base N-palmitoyltransferase: 122260122.
  Sphingosine <=> Sphingosine 1-phosphate. Sphingosine 1-phosphate + H2O <=> Sphingosine + Orthophosphate (R06521, EC 3.1.3.4). Catalysed by phospholipid phosphatase: wun, LOC122264088; sphingosine-1-phosphate phosphatase 1: 122257416.
  N-Acylsphingosine <=> Glucosylceramide. Glucosylceramide + H2O <=> D-Glucose + N-Acylsphingosine (R01498, EC 3.2.1.45). Catalysed by glucosylceramidase: 122249188; non-lysosomal glucosylceramidase: 122243434.
  N-Acylsphingosine <=> Sphingomyelin. Sphingomyelin + H2O <=> N-Acylsphingosine + Choline phosphate (R02541, EC 3.1.4.12). Catalysed by sphingomyelin phosphodiesterase: LOC122245006 (122245006), LOC122253510 (122253510), LOC122253776 (122253776), LOC122254479 (122254479), LOC122260887 (122260887), LOC122264800 (122264800), LOC122268093 (122268093), LOC122268095 (122268095); sphingomyelin phosphodiesterase 2: 122259049; sphingomyelin phosphodiesterase 3: 122266590; sphingomyelin phosphodiesterase 4: 122250728.
  Galactosylceramide <=> Sulfatide. Sulfatide + H2O <=> Galactosylceramide + Sulfate (R04856, EC 3.1.6.8). Catalysed by arylsulfatase A: 122248742.
  N-Acylsphingosine <=> Ceramide 1-phosphate. Ceramide 1-phosphate + H2O <=> N-Acylsphingosine + Orthophosphate (R06522, EC 3.1.3.4). Catalysed by phospholipid phosphatase: wun, LOC122264088; sphingosine-1-phosphate phosphatase 1: 122257416.
  N-Acylsphingosine <=> Sphingomyelin. N-Acylsphingosine + Phosphatidylcholine <=> Sphingomyelin + 1,2-Diacyl-sn-glycerol (R08969, EC 2.7.8.27). Catalysed by sphingomyelin synthase / ceramide phosphoethanolamine synthase / phosphatidylethanolamine phospholipase C: LOC122259080 (122259080).
  S-(Hydroxymethyl)glutathione <=> S-Formylglutathione. S-(Hydroxymethyl)glutathione + NAD+ <=> S-Formylglutathione + NADH + H+ (R06983, EC 1.1.1.284). Catalysed by S-(hydroxymethyl)glutathione dehydrogenase / alcohol dehydrogenase: 122255271.
  S-Formylglutathione <=> Formate. S-Formylglutathione + H2O <=> Formate + Glutathione (R00527, EC 3.1.2.12). Catalysed by S-formylglutathione hydrolase: 122255804.
  (GlcNAc)2 (Man)5 (Asn)1 <=> (GlcNAc)3 (Man)5 (Asn)1. UDP-N-acetyl-D-glucosamine + G00012 <=> UDP + G00013 (R05983, EC 2.4.1.101). Catalysed by alpha-1,3-mannosyl-glycoprotein beta-1,2-N-acetylglucosaminyltransferase: 122259959.
  (GalNAc)2 (GlcA)1 (S)2 <=> DWA-2. G12336 + H2O <=> DWA-2 + N-Acetylgalactosamine 4-sulfate (R07825, EC 3.2.1.35). Catalysed by hyaluronoglucosaminidase: 122251479.
  Molybdoenzyme molybdenum cofactor <=> Thio-molybdenum cofactor. Molybdoenzyme molybdenum cofactor + L-Cysteine + Reduced acceptor + H+ <=> Thio-molybdenum cofactor + L-Alanine + H2O + Acceptor (R11583, EC 2.8.1.9). Catalysed by molybdenum cofactor sulfurtransferase: mal (122246228).
  Dopamine <=> 3,4-Dihydroxyphenylacetaldehyde. Dopamine + H2O + Oxygen <=> 3,4-Dihydroxyphenylacetaldehyde + Ammonia + Hydrogen peroxide (R04300, EC 1.4.3.4). Catalysed by monoamine oxidase: 122251567.
  3-Methoxytyramine <=> 3-Methoxy-4-hydroxyphenylacetaldehyde. 3-Methoxytyramine + H2O + Oxygen <=> 3-Methoxy-4-hydroxyphenylacetaldehyde + Hydrogen peroxide + Ammonia (R04890, EC 1.4.3.4). Catalysed by monoamine oxidase: 122251567.
  3-Methoxy-4-hydroxyphenylacetaldehyde <=> Homovanillate. 3-Methoxy-4-hydroxyphenylacetaldehyde + NAD+ + H2O <=> Homovanillate + NADH + H+ (R04888, EC 1.2.1.5). Catalysed by aldehyde dehydrogenase (NAD(P)+): 122244371.
  3-Methoxy-4-hydroxyphenylacetaldehyde <=> Homovanillate. 3-Methoxy-4-hydroxyphenylacetaldehyde + NADP+ + H2O <=> Homovanillate + NADPH + H+ (R04889, EC 1.2.1.5). Catalysed by aldehyde dehydrogenase (NAD(P)+): 122244371.
  gamma-L-Glutamyl-L-cysteine <=> 5-Oxoproline + L-Cysteine (R02743, EC 4.3.2.9). Catalysed by gamma-glutamylcyclotransferase: LOC122248962 (122248962).
  5-Oxoproline <=> L-Glutamate. ATP + 5-Oxoproline + 2 H2O <=> ADP + Orthophosphate + L-Glutamate (R00251, EC 3.5.2.9). Catalysed by 5-oxoprolinase (ATP-hydrolysing): 122265653.
  Propanoate <=> Propanoyl-CoA. ATP + Propanoate + CoA <=> AMP + Diphosphate + Propanoyl-CoA (R00925, EC 6.2.1.1, 6.2.1.17). Catalysed by acetyl-CoA synthetase: AcCoAS, LOC122261897; propionyl-CoA synthetase: 122262601.
  D-Tagatose 6-phosphate <=> D-Tagatose 1,6-bisphosphate. D-Tagatose 6-phosphate + ATP <=> D-Tagatose 1,6-bisphosphate + ADP (R03236, EC 2.7.1.11). Catalysed by 6-phosphofructokinase 1: Pfk.
  D-Tagatose 6-phosphate <=> D-Tagatose 1,6-bisphosphate. CTP + D-Tagatose 6-phosphate <=> CDP + D-Tagatose 1,6-bisphosphate (R03237, EC 2.7.1.11). Catalysed by 6-phosphofructokinase 1: Pfk.
  D-Tagatose 6-phosphate <=> D-Tagatose 1,6-bisphosphate. UTP + D-Tagatose 6-phosphate <=> UDP + D-Tagatose 1,6-bisphosphate (R03238, EC 2.7.1.11). Catalysed by 6-phosphofructokinase 1: Pfk.
  D-Tagatose 6-phosphate <=> D-Tagatose 1,6-bisphosphate. ITP + D-Tagatose 6-phosphate <=> IDP + D-Tagatose 1,6-bisphosphate (R03239, EC 2.7.1.11). Catalysed by 6-phosphofructokinase 1: Pfk.
  D-myo-Inositol 1,4,5-trisphosphate <=> 1D-myo-Inositol 1,4-bisphosphate. D-myo-Inositol 1,4,5-trisphosphate + H2O <=> 1D-myo-Inositol 1,4-bisphosphate + Orthophosphate (R03394, EC 3.1.3.56). Catalysed by inositol polyphosphate 5-phosphatase INPP5A: 122268138; inositol polyphosphate 5-phosphatase INPP5J/K: 122263844.
  1D-myo-Inositol 1,4-bisphosphate <=> myo-Inositol 4-phosphate. 1D-myo-Inositol 1,4-bisphosphate + H2O <=> myo-Inositol 4-phosphate + Orthophosphate (R03393, EC 3.1.3.57). Catalysed by inositol polyphosphate 1-phosphatase: 122258156.
  myo-Inositol 4-phosphate <=> myo-Inositol. myo-Inositol 4-phosphate + H2O <=> myo-Inositol + Orthophosphate (R01186, EC 3.1.3.25). Catalysed by myo-inositol-1(or 4)-monophosphatase: 122245893.
  D-myo-Inositol 1,4,5-trisphosphate <=> 1D-myo-Inositol 1,3,4,5-tetrakisphosphate. 1D-myo-Inositol 1,3,4,5-tetrakisphosphate + H2O <=> D-myo-Inositol 1,4,5-trisphosphate + Orthophosphate (R03434, EC 3.1.3.62). Catalysed by multiple inositol-polyphosphate phosphatase / 2,3-bisphosphoglycerate 3-phosphatase: LOC122243751, LOC122244318, LOC122247291, LOC122259189, LOC122261397, LOC122262740.
  1D-myo-Inositol 1,3,4,5-tetrakisphosphate <=> 1D-myo-Inositol 1,3,4-trisphosphate. ATP + 1D-myo-Inositol 1,3,4-trisphosphate <=> ADP + 1D-myo-Inositol 1,3,4,5-tetrakisphosphate (R03428, EC 2.7.1.159). Catalysed by inositol-1,3,4-trisphosphate 5/6-kinase / inositol-tetrakisphosphate 1-kinase: LOC122243253.
  D-myo-Inositol 1,4,5-trisphosphate <=> 1D-myo-Inositol 1,4,5,6-tetrakisphosphate. ATP + D-myo-Inositol 1,4,5-trisphosphate <=> ADP + 1D-myo-Inositol 1,4,5,6-tetrakisphosphate (R05800, EC 2.7.1.151). Catalysed by inositol-polyphosphate multikinase: Ipk2.
  1D-myo-Inositol 1,4,5,6-tetrakisphosphate <=> 1D-myo-Inositol 1,3,4,5,6-pentakisphosphate. ATP + 1D-myo-Inositol 1,4,5,6-tetrakisphosphate <=> ADP + 1D-myo-Inositol 1,3,4,5,6-pentakisphosphate (R05801, EC 2.7.1.151). Catalysed by inositol-polyphosphate multikinase: Ipk2.
  4-Aminobutyraldehyde <=> 4-Aminobutanoate. 4-Aminobutyraldehyde + NADP+ + H2O <=> 4-Aminobutanoate + NADPH + H+ (R01986, EC 1.2.1.3). Catalysed by aldehyde dehydrogenase (NAD+): 122248064; aldehyde dehydrogenase family 9 member A1: LOC122249287; aldehyde dehydrogenase family 7 member A1: Aldh7A1.
  4-Aminobutyraldehyde <=> 4-Aminobutanoate. 4-Aminobutyraldehyde + NAD+ + H2O <=> 4-Aminobutanoate + NADH + H+ (R02549, EC 1.2.1.3). Catalysed by aldehyde dehydrogenase (NAD+): 122248064; aldehyde dehydrogenase family 9 member A1: LOC122249287; aldehyde dehydrogenase family 7 member A1: Aldh7A1.
  Putrescine <=> N-Acetylputrescine. Acetyl-CoA + Putrescine <=> CoA + N-Acetylputrescine (R01154, EC 2.3.1.57). Catalysed by diamine N-acetyltransferase: 122261528.
  Spermidine <=> Spermine. S-Adenosylmethioninamine + Spermidine <=> 5'-Methylthioadenosine + Spermine (R02869, EC 2.5.1.22). Catalysed by spermine synthase: Sms (122246305).
  5-Hydroxy-N-formylkynurenine <=> 5-Hydroxykynurenine. 5-Hydroxy-N-formylkynurenine + H2O <=> 5-Hydroxykynurenine + Formate (R04911, EC 3.5.1.9). Catalysed by arylformamidase: 122260127, KFase.
  L-Noradrenaline <=> 3,4-Dihydroxymandelaldehyde. L-Noradrenaline + H2O + Oxygen <=> 3,4-Dihydroxymandelaldehyde + Ammonia + Hydrogen peroxide (R02532, EC 1.4.3.4). Catalysed by monoamine oxidase: 122251567.
  3,4-Dihydroxymandelaldehyde <=> L-Adrenaline. L-Adrenaline + H2O + Oxygen <=> 3,4-Dihydroxymandelaldehyde + Methylamine + Hydrogen peroxide (R02919, EC 1.4.3.4). Catalysed by monoamine oxidase: 122251567.
  L-Metanephrine <=> 3-Methoxy-4-hydroxyphenylglycolaldehyde. L-Metanephrine + H2O + Oxygen <=> 3-Methoxy-4-hydroxyphenylglycolaldehyde + Hydrogen peroxide + Methylamine (R04894, EC 1.4.3.4). Catalysed by monoamine oxidase: 122251567.
  3-Methoxy-4-hydroxyphenylglycolaldehyde <=> 3-Methoxy-4-hydroxymandelate. 3-Methoxy-4-hydroxyphenylglycolaldehyde + NAD+ + H2O <=> 3-Methoxy-4-hydroxymandelate + NADH + H+ (R04891, EC 1.2.1.5). Catalysed by aldehyde dehydrogenase (NAD(P)+): 122244371.
  3-Methoxy-4-hydroxyphenylglycolaldehyde <=> 3-Methoxy-4-hydroxymandelate. 3-Methoxy-4-hydroxyphenylglycolaldehyde + NADP+ + H2O <=> 3-Methoxy-4-hydroxymandelate + NADPH + H+ (R04892, EC 1.2.1.5). Catalysed by aldehyde dehydrogenase (NAD(P)+): 122244371.
  3,4-Dihydroxymandelaldehyde <=> 3,4-Dihydroxyphenylethyleneglycol. 3,4-Dihydroxyphenylethyleneglycol + NAD+ <=> 3,4-Dihydroxymandelaldehyde + NADH + H+ (R04880, EC 1.1.1.1). Catalysed by S-(hydroxymethyl)glutathione dehydrogenase / alcohol dehydrogenase: 122255271.
  3,4-Dihydroxymandelaldehyde <=> 3,4-Dihydroxymandelate. 3,4-Dihydroxymandelaldehyde + NAD+ + H2O <=> 3,4-Dihydroxymandelate + NADH + H+ (R04882, EC 1.2.1.5). Catalysed by aldehyde dehydrogenase (NAD(P)+): 122244371.
  3,4-Dihydroxymandelaldehyde <=> 3,4-Dihydroxymandelate. 3,4-Dihydroxymandelaldehyde + NADP+ + H2O <=> 3,4-Dihydroxymandelate + NADPH + H+ (R04883, EC 1.2.1.5). Catalysed by aldehyde dehydrogenase (NAD(P)+): 122244371.
  L-Normetanephrine <=> 3-Methoxy-4-hydroxyphenylglycolaldehyde. L-Normetanephrine + H2O + Oxygen <=> 3-Methoxy-4-hydroxyphenylglycolaldehyde + Ammonia + Hydrogen peroxide (R04893, EC 1.4.3.4). Catalysed by monoamine oxidase: 122251567.
  L-Glutamate 5-semialdehyde <=> L-Glutamate. L-Glutamate 5-semialdehyde + NAD+ + H2O <=> L-Glutamate + NADH + H+ (R00245, EC 1.2.1.88). Catalysed by 1-pyrroline-5-carboxylate dehydrogenase: P5CDh1.
  3'-Phosphoadenylyl sulfate <=> Adenylyl sulfate. 3'-Phosphoadenylyl sulfate + H2O <=> Adenylyl sulfate + Orthophosphate (R00508, EC 3.1.3.7). Catalysed by 3'(2'), 5'-bisphosphate nucleotidase: 122261850; Golgi-resident PAP phosphatase: 122257052.
  D-Galactose <=> Galactitol. D-Galactose + NADH + H+ <=> Galactitol + NAD+ (R01093, EC 1.1.1.21). Catalysed by aldehyde reductase: 122262777.
  D-Galactose <=> Galactitol. D-Galactose + NADPH + H+ <=> Galactitol + NADP+ (R01095, EC 1.1.1.21). Catalysed by aldehyde reductase: 122262777.
  UDP-alpha-D-galactose <=> Lactose. UDP-alpha-D-galactose + D-Glucose <=> UDP + Lactose (R00503, EC 2.4.1.22). Catalysed by beta-1,4-galactosyltransferase 1: 122252242; beta-1,4-galactosyltransferase 2: 122242953.
  Lactose <=> alpha-D-Glucose + D-Galactose. Lactose + H2O <=> alpha-D-Glucose + D-Galactose (R01678, EC 3.2.1.23). Catalysed by beta-galactosidase: 122263184.
  sn-Glycerol 3-phosphate <=> Glycerone phosphate. sn-Glycerol 3-phosphate + NAD+ <=> Glycerone phosphate + NADH + H+ (R00842, EC 1.1.1.8). Catalysed by glycerol-3-phosphate dehydrogenase (NAD+): Gpdh1 (122257873).
  sn-Glycerol 3-phosphate <=> Glycerol. ATP + Glycerol <=> ADP + sn-Glycerol 3-phosphate (R00847, EC 2.7.1.30). Catalysed by glycerol kinase: mri (122255591), 122255650.
  sn-Glycerol 3-phosphate <=> Glycerone phosphate. sn-Glycerol 3-phosphate + FAD <=> Glycerone phosphate + FADH2 (R00848, EC 1.1.5.3). Catalysed by glycerol-3-phosphate dehydrogenase: Gpo1 (122249443).
  Acylglycerone phosphate <=> O-Alkylglycerone phosphate. Acylglycerone phosphate + Long-chain alcohol <=> O-Alkylglycerone phosphate + Long-chain acid anion (R04311, EC 2.5.1.26). Catalysed by alkyldihydroxyacetonephosphate synthase: Agps (122268073).
  2-Acetyl-1-alkyl-sn-glycero-3-phosphocholine <=> 1-Organyl-2-lyso-sn-glycero-3-phosphocholine. Acetyl-CoA + 1-Organyl-2-lyso-sn-glycero-3-phosphocholine <=> CoA + 2-Acetyl-1-alkyl-sn-glycero-3-phosphocholine (R03437, EC 2.3.1.67). Catalysed by lysophosphatidylcholine acyltransferase / lyso-PAF acetyltransferase: LPCAT (122252046).
  1-Organyl-2-lyso-sn-glycero-3-phosphocholine <=> 1-Radyl-2-acyl-sn-glycero-3-phosphocholine. Acyl-CoA + 1-Organyl-2-lyso-sn-glycero-3-phosphocholine <=> CoA + 1-Radyl-2-acyl-sn-glycero-3-phosphocholine (R03438, EC 2.3.1.23). Catalysed by lysophosphatidylcholine acyltransferase / lyso-PAF acetyltransferase: LPCAT.
  1-Organyl-2-lyso-sn-glycero-3-phosphocholine <=> 1-Radyl-2-acyl-sn-glycero-3-phosphocholine. 1-Radyl-2-acyl-sn-glycero-3-phosphocholine + H2O <=> 1-Organyl-2-lyso-sn-glycero-3-phosphocholine + Carboxylate (R07387, EC 3.1.1.4). Catalysed by secretory phospholipase A2: LOC122245711, LOC122247463, LOC122248070, LOC122251261, LOC122261530, LOC122265343, LOC122266551; cytosolic phospholipase A2: 122242258; calcium-independent phospholipase A2: 122261956.
  2-Acetyl-1-alkyl-sn-glycero-3-phosphocholine <=> 1-Organyl-2-lyso-sn-glycero-3-phosphocholine. 2-Acetyl-1-alkyl-sn-glycero-3-phosphocholine + H2O <=> 1-Organyl-2-lyso-sn-glycero-3-phosphocholine + Acetate (R04452, EC 3.1.1.47). Catalysed by platelet-activating factor acetylhydrolase: 122247476; platelet-activating factor acetylhydrolase IB subunit alpha: Lis-1 (122257386); platelet-activating factor acetylhydrolase IB subunit beta/gamma: Paf-AHalpha (122254484).
  1,2-Diacyl-sn-glycerol <=> Phosphatidate. ATP + 1,2-Diacyl-sn-glycerol <=> ADP + Phosphatidate (R02240, EC 2.7.1.107). Catalysed by diacylglycerol kinase (ATP): Dgkepsilon (122249400), 122262723.
  N-Acetyl-D-glucosamine 6-phosphate <=> D-Glucosamine 6-phosphate. N-Acetyl-D-glucosamine 6-phosphate + H2O <=> D-Glucosamine 6-phosphate + Acetate (R02059, EC 3.5.1.25). Catalysed by N-acetylglucosamine-6-phosphate deacetylase: 122265919.
  cis-4-Hydroxy-D-proline <=> 1-Pyrroline-4-hydroxy-2-carboxylate. cis-4-Hydroxy-D-proline + Oxygen <=> 1-Pyrroline-4-hydroxy-2-carboxylate + Hydrogen peroxide (R04221, EC 1.4.3.3). Catalysed by D-amino-acid oxidase: Daao2.
  3-(Methylthio)propanoate <=> 1,2-Dihydroxy-5-(methylthio)pent-1-en-3-one. 1,2-Dihydroxy-5-(methylthio)pent-1-en-3-one + Oxygen <=> 3-(Methylthio)propanoate + Formate + CO (R07363, EC 1.13.11.53). Catalysed by 1,2-dihydroxy-3-keto-5-methylthiopentene dioxygenase: Adi1.
  Phytic acid <=> 1-Diphosinositol pentakisphosphate. ATP + Phytic acid <=> ADP + 1-Diphosinositol pentakisphosphate (R05799, EC 2.7.4.24). Catalysed by inositol-hexakisphosphate/diphosphoinositol-pentakisphosphate 1-kinase: 122260839, 122263604.
  1-Diphosinositol pentakisphosphate <=> 1D-myo-Inositol 1,5-bis(diphosphate) 2,3,4,6-tetrakisphosphate. ATP + 1-Diphosinositol pentakisphosphate <=> ADP + 1D-myo-Inositol 1,5-bis(diphosphate) 2,3,4,6-tetrakisphosphate (R10548, EC 2.7.4.21). Catalysed by inositol-hexakisphosphate 5-kinase: Ip6k (122255784).
  Phytic acid <=> 5-PP-InsP5. ATP + Phytic acid <=> ADP + 5-PP-InsP5 (R09087, EC 2.7.4.21). Catalysed by inositol-hexakisphosphate 5-kinase: Ip6k.
  5-PP-InsP5 <=> 1D-myo-Inositol 1,5-bis(diphosphate) 2,3,4,6-tetrakisphosphate. ATP + 5-PP-InsP5 <=> ADP + 1D-myo-Inositol 1,5-bis(diphosphate) 2,3,4,6-tetrakisphosphate (R08964, EC 2.7.4.24). Catalysed by inositol-hexakisphosphate/diphosphoinositol-pentakisphosphate 1-kinase: 122260839, 122263604.
  1-Acylglycerol <=> 1-Acyl-sn-glycerol 3-phosphate. ATP + 1-Acylglycerol <=> ADP + 1-Acyl-sn-glycerol 3-phosphate (R02757, EC 2.7.1.94). Catalysed by acylglycerol kinase: Mulk (122243839).
  1-Acylglycerol <=> 1,2-Diacyl-sn-glycerol. Acyl-CoA + 1-Acylglycerol <=> CoA + 1,2-Diacyl-sn-glycerol (R03755, EC 2.3.1.22). Catalysed by 2-acylglycerol O-acyltransferase 2: 122253652.
  1-Acylglycerol <=> 1,2-Diacyl-sn-glycerol. 2,3-Dehydroacyl-CoA + 1-Acylglycerol <=> CoA + 1,2-Diacyl-sn-glycerol (R03756, EC 2.3.1.22). Catalysed by 2-acylglycerol O-acyltransferase 2: 122253652.
  Globotriaosylceramide <=> Globoside. H2O + Globoside <=> N-Acetyl-D-galactosamine + Globotriaosylceramide (R05963, EC 3.2.1.52). Catalysed by hexosaminidase: 122245545, 122258913, 122260299, 122260301.
  Globoside <=> Galactosylgloboside. UDP-D-galactose + Globoside <=> UDP + Galactosylgloboside (R05964, EC 2.4.1.-). Catalysed by beta-1,3-galactosyltransferase 5: 122244329.
  Globoside <=> IV4-alpha-Gal-Gb4Cer. UDP-D-galactose + Globoside <=> UDP + IV4-alpha-Gal-Gb4Cer (R11376, EC 2.4.1.228). Catalysed by lactosylceramide 4-alpha-galactosyltransferase: 122244468, 122255275.
